One subsystem of Genome-scale model of Yarrowia lipolytica W29 (yhong075-sketch/iyali26_gem), a genome-scale metabolic model of Yarrowia lipolytica: 160 reactions and 157 genes.

1. (R)-mevalonate transport
   (R)-mevalonate [extracellular] <=> (R)-mevalonate [cytoplasm]

2. (R,R)-butanediol transport
   (R,R)-2,3-butanediol [cytoplasm] <=> (R,R)-2,3-butanediol [extracellular]

3. 5-formyltetrahydrofolic acid transport
   5-formyltetrahydrofolic acid [extracellular] <=> 5-formyltetrahydrofolic acid [cytoplasm]

4. acetate transport
   acetate [cytoplasm] <=> acetate [extracellular]
   Genes: COBRAProtein694 or COBRAProtein693 or COBRAProtein695 or COBRAProtein696 or COBRAProtein697 or COBRAProtein698

5. allantoate uniport
   allantoate [extracellular] => allantoate [cytoplasm]
   Genes: COBRAProtein707 or COBRAProtein708 or COBRAProtein709 or COBRAProtein710 or COBRAProtein711

6. allantoin uniport
   allantoin [extracellular] => allantoin [cytoplasm]
   Genes: COBRAProtein712

7. ammonia transport
   ammonium [extracellular] <=> ammonium [cytoplasm]
   Genes: COBRAProtein717 or COBRAProtein718 or COBRAProtein716 or COBRAProtein714 or COBRAProtein719 or COBRAProtein713 or COBRAProtein715

8. episterol transport
   episterol [extracellular] <=> episterol [cytoplasm]
   Genes: COBRAProtein764 or COBRAProtein765 or COBRAProtein763 or COBRAProtein760 or COBRAProtein762 or COBRAProtein761

9. ergosterol transport
   ergosterol [extracellular] <=> ergosterol [cytoplasm]
   Genes: COBRAProtein764 or COBRAProtein765 or COBRAProtein763 or COBRAProtein760 or COBRAProtein762 or COBRAProtein761

10. ethanolamine transport
   ethanolamine_C2H7NO [extracellular] <=> ethanolamine_C2H7NO [cytoplasm]

11. fecosterol transport
   fecosterol [extracellular] <=> fecosterol [cytoplasm]
   Genes: COBRAProtein760 or COBRAProtein765 or COBRAProtein761 or COBRAProtein762 or COBRAProtein764

12. folic acid transport
   folate [extracellular] <=> folate [cytoplasm]

13. glutathione transport, EC 7.4.2.10
   glutathione [extracellular] => glutathione [cytoplasm]
   Genes: COBRAProtein768

14. glycero-3-phospho-1-inositol transport
   1-(sn-glycero-3-phospho)-1D-myo-inositol [extracellular] <=> 1-(sn-glycero-3-phospho)-1D-myo-inositol [cytoplasm]
   Genes: COBRAProtein776

15. glycero-3-phosphocholine transport
   sn-glycero-3-phosphocholine [extracellular] <=> sn-glycero-3-phosphocholine [cytoplasm]
   Genes: COBRAProtein776

16. isoamyl acetate transport
   isoamyl acetate [cytoplasm] => isoamyl acetate [extracellular]

17. L-carnitine transport
   (R)-carnitine [extracellular] <=> (R)-carnitine [cytoplasm]
   Genes: COBRAProtein793

18. lanosterol transport
   lanosterol [extracellular] <=> lanosterol [cytoplasm]
   Genes: COBRAProtein764 or COBRAProtein765 or COBRAProtein763 or COBRAProtein760 or COBRAProtein762 or COBRAProtein761

19. nicotinate transport
   nicotinate [extracellular] <=> nicotinate [cytoplasm]
   Genes: COBRAProtein814 or COBRAProtein811 or COBRAProtein813 or COBRAProtein806 or COBRAProtein807 or COBRAProtein815 or COBRAProtein809 or COBRAProtein808 or COBRAProtein805 or COBRAProtein810 or COBRAProtein812 or COBRAProtein816

20. spermidine transport
   spermidine_C7H19N3 [extracellular] <=> 2 H+_p+1 [cytoplasm] + H+_p+1 [extracellular] + spermidine [cytoplasm]
   Genes: COBRAProtein828 or COBRAProtein851 or COBRAProtein863 or COBRAProtein862 or COBRAProtein785 or COBRAProtein782 or COBRAProtein793 or COBRAProtein686 or COBRAProtein797 or COBRAProtein799 or COBRAProtein789 or COBRAProtein788 or COBRAProtein796 or COBRAProtein688 or COBRAProtein779 or COBRAProtein780 or COBRAProtein786 or COBRAProtein783 or COBRAProtein781 or COBRAProtein784 or COBRAProtein837 or COBRAProtein853 or COBRAProtein847 or COBRAProtein834 or COBRAProtein844 or COBRAProtein842 or COBRAProtein856 or COBRAProtein858 or COBRAProtein829 or COBRAProtein849 or COBRAProtein839 or COBRAProtein846 or COBRAProtein827 or COBRAProtein840 or COBRAProtein852 or COBRAProtein833 or COBRAProtein845 or COBRAProtein836 or COBRAProtein835 or COBRAProtein831 or COBRAProtein843 or COBRAProtein841 or COBRAProtein848 or COBRAProtein832 or COBRAProtein830 or COBRAProtein855 or COBRAProtein857 or COBRAProtein854 or COBRAProtein850 or COBRAProtein838

21. 8-Amino-7-oxononanoate transport
   H+_p+1 [extracellular] + 8-amino-7-oxononanoate [extracellular] <=> H+_p+1 [cytoplasm] + 8-amino-7-oxononanoate [cytoplasm]
   Genes: COBRAProtein691 or COBRAProtein685 or COBRAProtein690 or COBRAProtein689 or COBRAProtein683 or COBRAProtein687 or COBRAProtein692 or COBRAProtein684

22. D-lactate transport
   H+_p+1 [extracellular] + (R)-lactate [extracellular] <=> (R)-lactate [cytoplasm] + H+_p+1 [cytoplasm]
   Genes: COBRAProtein754 or COBRAProtein759 or COBRAProtein755 or COBRAProtein756 or COBRAProtein757 or COBRAProtein758

23. glycine transport
   H+_p+1 [extracellular] + L-glycine [extracellular] <=> H+_p+1 [cytoplasm] + L-glycine [cytoplasm]
   Genes: COBRAProtein779 or COBRAProtein780 or COBRAProtein781 or COBRAProtein783 or COBRAProtein784 or COBRAProtein785 or COBRAProtein786 or COBRAProtein782 or COBRAProtein688 or COBRAProtein686

24. guanine transport
   H+_p+1 [extracellular] + guanine [extracellular] <=> H+_p+1 [cytoplasm] + guanine [cytoplasm]
   Genes: COBRAProtein699 or COBRAProtein700

25. L-alanine transport
   H+_p+1 [extracellular] + L-alanine [extracellular] <=> H+_p+1 [cytoplasm] + L-alanine [cytoplasm]
   Genes: COBRAProtein779 or COBRAProtein780 or COBRAProtein781 or COBRAProtein783 or COBRAProtein784 or COBRAProtein785 or COBRAProtein786 or COBRAProtein686 or COBRAProtein688 or COBRAProtein782

26. L-arganine transport
   H+_p+1 [extracellular] + L-arginine_C6H14N4O2 [extracellular] <=> H+_p+1 [cytoplasm] + L-arginine_C6H14N4O2 [cytoplasm]
   Genes: COBRAProtein779 or COBRAProtein780 or COBRAProtein781 or COBRAProtein783 or COBRAProtein784 or COBRAProtein785 or COBRAProtein786 or COBRAProtein788 or COBRAProtein782

27. L-asparagine transport
   H+_p+1 [extracellular] + L-asparagine [extracellular] <=> H+_p+1 [cytoplasm] + L-asparagine [cytoplasm]
   Genes: COBRAProtein779 or COBRAProtein780 or COBRAProtein781 or COBRAProtein783 or COBRAProtein784 or COBRAProtein785 or COBRAProtein786 or COBRAProtein782 or COBRAProtein688 or COBRAProtein789

28. L-aspartate transport
   H+_p+1 [extracellular] + L-aspartate [extracellular] <=> H+_p+1 [cytoplasm] + L-aspartate [cytoplasm]
   Genes: COBRAProtein779 or COBRAProtein780 or COBRAProtein781 or COBRAProtein783 or COBRAProtein784 or COBRAProtein785 or COBRAProtein786

29. L-cystine transport
   H+_p+1 [extracellular] + L-cysteine [extracellular] <=> H+_p+1 [cytoplasm] + L-cysteine [cytoplasm]
   Genes: COBRAProtein779 or COBRAProtein780 or COBRAProtein781 or COBRAProtein783 or COBRAProtein784 or COBRAProtein785 or COBRAProtein786 or COBRAProtein789 or COBRAProtein782 or COBRAProtein688

30. L-glutamate transport
   H+_p+1 [extracellular] + L-glutamate [extracellular] <=> H+_p+1 [cytoplasm] + L-glutamate [cytoplasm]
   Genes: COBRAProtein794 or COBRAProtein779 or COBRAProtein780 or COBRAProtein781 or COBRAProtein783 or COBRAProtein784 or COBRAProtein785 or COBRAProtein786 or COBRAProtein782 or COBRAProtein688

31. L-glutamine transport
   H+_p+1 [extracellular] + L-glutamine [extracellular] <=> H+_p+1 [cytoplasm] + L-glutamine [cytoplasm]
   Genes: COBRAProtein779 or COBRAProtein780 or COBRAProtein781 or COBRAProtein783 or COBRAProtein784 or COBRAProtein785 or COBRAProtein786

32. L-histidine transport
   H+_p+1 [extracellular] + L-histidine [extracellular] <=> H+_p+1 [cytoplasm] + L-histidine [cytoplasm]
   Genes: COBRAProtein779 or COBRAProtein780 or COBRAProtein781 or COBRAProtein783 or COBRAProtein784 or COBRAProtein785 or COBRAProtein786

33. L-isoleucine transport
   H+_p+1 [extracellular] + L-isoleucine [extracellular] <=> H+_p+1 [cytoplasm] + L-isoleucine [cytoplasm]
   Genes: COBRAProtein779 or COBRAProtein781 or COBRAProtein780 or COBRAProtein783 or COBRAProtein784 or COBRAProtein785 or COBRAProtein786

34. L-leucine transport
   H+_p+1 [extracellular] + L-leucine [extracellular] <=> H+_p+1 [cytoplasm] + L-leucine [cytoplasm]
   Genes: COBRAProtein779 or COBRAProtein780 or COBRAProtein781 or COBRAProtein783 or COBRAProtein784 or COBRAProtein785 or COBRAProtein786

35. L-lysine transport
   H+_p+1 [extracellular] + L-lysine_C6H14N2O2 [extracellular] <=> H+_p+1 [cytoplasm] + L-lysine_C6H14N2O2 [cytoplasm]
   Genes: COBRAProtein686 or COBRAProtein788 or COBRAProtein779 or COBRAProtein780 or COBRAProtein781 or COBRAProtein783 or COBRAProtein784 or COBRAProtein785 or COBRAProtein786

36. L-methionine transport
   H+_p+1 [extracellular] + L-methionine [extracellular] <=> H+_p+1 [cytoplasm] + L-methionine [cytoplasm]
   Genes: COBRAProtein801 or COBRAProtein782 or COBRAProtein785 or COBRAProtein798 or COBRAProtein800 or COBRAProtein779 or COBRAProtein793 or COBRAProtein686 or COBRAProtein797 or COBRAProtein799 or COBRAProtein784 or COBRAProtein786 or COBRAProtein789 or COBRAProtein783 or COBRAProtein788 or COBRAProtein796 or COBRAProtein780 or COBRAProtein781 or COBRAProtein688

37. L-phenylalanine transport
   H+_p+1 [extracellular] + L-phenylalanine [extracellular] <=> H+_p+1 [cytoplasm] + L-phenylalanine [cytoplasm]
   Genes: COBRAProtein779 or COBRAProtein781 or COBRAProtein780 or COBRAProtein783 or COBRAProtein784 or COBRAProtein785 or COBRAProtein786

38. L-proline transport
   H+_p+1 [extracellular] + L-proline [extracellular] <=> H+_p+1 [cytoplasm] + L-proline [cytoplasm]
   Genes: COBRAProtein779 or COBRAProtein780 or COBRAProtein781 or COBRAProtein783 or COBRAProtein784 or COBRAProtein785 or COBRAProtein786 or COBRAProtein686 or COBRAProtein688

39. L-serine transport
   H+_p+1 [extracellular] + L-serine [extracellular] <=> H+_p+1 [cytoplasm] + L-serine [cytoplasm]
   Genes: COBRAProtein779 or COBRAProtein780 or COBRAProtein781 or COBRAProtein783 or COBRAProtein784 or COBRAProtein785 or COBRAProtein786 or COBRAProtein789 or COBRAProtein782 or COBRAProtein688

40. L-threonine transport
   H+_p+1 [extracellular] + L-threonine [extracellular] <=> H+_p+1 [cytoplasm] + L-threonine [cytoplasm]
   Genes: COBRAProtein779 or COBRAProtein781 or COBRAProtein780 or COBRAProtein783 or COBRAProtein784 or COBRAProtein785 or COBRAProtein786

41. L-tryptophan transport
   H+_p+1 [extracellular] + L-tryptophan [extracellular] <=> H+_p+1 [cytoplasm] + L-tryptophan [cytoplasm]
   Genes: COBRAProtein779 or COBRAProtein780 or COBRAProtein781 or COBRAProtein783 or COBRAProtein784 or COBRAProtein785 or COBRAProtein786

42. L-tyrosine transport
   H+_p+1 [extracellular] + L-tyrosine [extracellular] <=> H+_p+1 [cytoplasm] + L-tyrosine [cytoplasm]
   Genes: COBRAProtein779 or COBRAProtein780 or COBRAProtein781 or COBRAProtein783 or COBRAProtein784 or COBRAProtein785 or COBRAProtein786

43. L-valine transport
   H+_p+1 [extracellular] + L-valine [extracellular] <=> H+_p+1 [cytoplasm] + L-valine [cytoplasm]
   Genes: COBRAProtein779 or COBRAProtein781 or COBRAProtein780 or COBRAProtein783 or COBRAProtein784 or COBRAProtein785 or COBRAProtein786

44. orntithine transport
   H+_p+1 [extracellular] + ornithine [extracellular] <=> H+_p+1 [cytoplasm] + ornithine [cytoplasm]
   Genes: COBRAProtein779 or COBRAProtein780 or COBRAProtein781 or COBRAProtein783 or COBRAProtein784 or COBRAProtein785 or COBRAProtein786 or COBRAProtein788 or COBRAProtein782

45. pantothenate transport
   H+_p+1 [extracellular] + (R)-pantothenate [extracellular] <=> H+_p+1 [cytoplasm] + (R)-pantothenate [cytoplasm]
   Genes: COBRAProtein819

46. phosphate transport
   phosphate [extracellular] + H+_p+1 [extracellular] <=> H+_p+1 [cytoplasm] + phosphate [cytoplasm]
   Genes: COBRAProtein822 or COBRAProtein823 or COBRAProtein776 or COBRAProtein820 or COBRAProtein821

47. potassium transport
   H+_p+1 [extracellular] + potassium_K.H [extracellular] <=> H+_p+1 [cytoplasm] + potassium_K.H [cytoplasm]
   Genes: COBRAProtein826

48. putrescine transport
   H+_p+1 [cytoplasm] + putrescine_C4H12N2 [extracellular] <=> H+_p+1 [extracellular] + putrescine_C4H12N2 [cytoplasm]
   Genes: COBRAProtein828 or COBRAProtein851 or COBRAProtein837 or COBRAProtein853 or COBRAProtein847 or COBRAProtein834 or COBRAProtein844 or COBRAProtein842 or COBRAProtein856 or COBRAProtein858 or COBRAProtein829 or COBRAProtein849 or COBRAProtein839 or COBRAProtein846 or COBRAProtein827 or COBRAProtein840 or COBRAProtein852 or COBRAProtein833 or COBRAProtein845 or COBRAProtein836 or COBRAProtein835 or COBRAProtein831 or COBRAProtein843 or COBRAProtein841 or COBRAProtein848 or COBRAProtein832 or COBRAProtein830 or COBRAProtein855 or COBRAProtein857 or COBRAProtein854 or COBRAProtein850 or COBRAProtein838

49. 4-aminobutyrate transport
   H+_p+1 [extracellular] + gamma-aminobutyrate [extracellular] => H+_p+1 [cytoplasm] + gamma-aminobutyrate [cytoplasm]
   Genes: COBRAProtein686 or COBRAProtein688 or COBRAProtein683 or COBRAProtein684 or COBRAProtein685 or COBRAProtein687 or COBRAProtein689 or COBRAProtein690 or COBRAProtein691

50. pyruvate transport
   H+_p+1 [extracellular] + pyruvate [extracellular] <=> pyruvate [cytoplasm] + H+_p+1 [cytoplasm]
   Genes: COBRAProtein755 or COBRAProtein756 or COBRAProtein757 or COBRAProtein758 or COBRAProtein754 or COBRAProtein759

51. sodium proton antiporter
   H+_p+1 [extracellular] + sodium_Na.H [cytoplasm] <=> H+_p+1 [cytoplasm] + sodium_Na.H [extracellular]
   Genes: COBRAProtein860 or COBRAProtein861

52. spermine transport
   H+_p+1 [cytoplasm] + spermine [extracellular] <=> H+_p+1 [extracellular] + spermine [cytoplasm]
   Genes: COBRAProtein828 or COBRAProtein851 or COBRAProtein837 or COBRAProtein853 or COBRAProtein847 or COBRAProtein834 or COBRAProtein844 or COBRAProtein842 or COBRAProtein856 or COBRAProtein858 or COBRAProtein829 or COBRAProtein849 or COBRAProtein839 or COBRAProtein846 or COBRAProtein827 or COBRAProtein840 or COBRAProtein852 or COBRAProtein833 or COBRAProtein845 or COBRAProtein836 or COBRAProtein835 or COBRAProtein831 or COBRAProtein843 or COBRAProtein841 or COBRAProtein848 or COBRAProtein832 or COBRAProtein830 or COBRAProtein855 or COBRAProtein857 or COBRAProtein854 or COBRAProtein850 or COBRAProtein838

53. 5-aminolevulinate transport
   H+_p+1 [extracellular] + 5-aminolevulinate [extracellular] => H+_p+1 [cytoplasm] + 5-aminolevulinate [cytoplasm]
   Genes: COBRAProtein683 or COBRAProtein684 or COBRAProtein685 or COBRAProtein687 or COBRAProtein689 or COBRAProtein690 or COBRAProtein691

54. urea transport, EC 3.5.1.5
   2 H+_p+1 [extracellular] + urea [extracellular] <=> 2 H+_p+1 [cytoplasm] + urea [cytoplasm]
   Genes: COBRAProtein862 or COBRAProtein863

55. H+ diffusion
   H+_p+1 [extracellular] <=> H+_p+1 [cytoplasm]

56. 2-oxobutanoate transport via proton symport
   2-oxobutanoate [extracellular] + H+_p+1 [cytoplasm] <=> 2-oxobutanoate [cytoplasm]

57. Gly-Asp transport via proton antiport
   H+_p+1 [extracellular] + Gly-Asp [extracellular] <=> H+_p+1 [cytoplasm] + Gly-Asp [cytoplasm]

58. Gly-glu transport via proton antiport
   H+_p+1 [extracellular] + Gly_Glu [extracellular] <=> H+_p+1 [cytoplasm] + Gly_Glu [cytoplasm]

59. Gly-Pro transport via proton antiport
   H+_p+1 [extracellular] + Gly-Pro [extracellular] <=> H+_p+1 [cytoplasm] + Gly-Pro [cytoplasm]

60. adenine transport
   H+_p+1 [extracellular] + adenine [extracellular] => H+_p+1 [cytoplasm] + adenine [cytoplasm]
   Genes: COBRAProtein699 or COBRAProtein700

61. biotin uptake
   H+_p+1 [extracellular] + biotin [extracellular] => H+_p+1 [cytoplasm] + biotin [cytoplasm]
   Genes: COBRAProtein726 or COBRAProtein721 or COBRAProtein725 or COBRAProtein722 or COBRAProtein723 or COBRAProtein724

62. choline transport
   H+_p+1 [extracellular] + choline [extracellular] => H+_p+1 [cytoplasm] + choline [cytoplasm]
   Genes: COBRAProtein721

63. cytidine transport
   H+_p+1 [extracellular] + cytidine [extracellular] => H+_p+1 [cytoplasm] + cytidine [cytoplasm]
   Genes: COBRAProtein701

64. cytosine transport
   H+_p+1 [extracellular] + cytosine [extracellular] => H+_p+1 [cytoplasm] + cytosine [cytoplasm]
   Genes: COBRAProtein699 or COBRAProtein700

65. D-fructose transport
   H+_p+1 [extracellular] + D-fructose [extracellular] => H+_p+1 [cytoplasm] + D-fructose [cytoplasm]
   Genes: COBRAProtein731

66. D-mannose transport
   H+_p+1 [extracellular] + D-mannose [extracellular] => H+_p+1 [cytoplasm] + D-mannose [cytoplasm]
   Genes: COBRAProtein731

67. glycerol transport
   H+_p+1 [extracellular] + glycerol [extracellular] => H+_p+1 [cytoplasm] + glycerol [cytoplasm]
   Genes: COBRAProtein777 or COBRAProtein733 or COBRAProtein746 or COBRAProtein740 or COBRAProtein753 or COBRAProtein738 or COBRAProtein743

68. glycerol transport via channel
   glycerol [cytoplasm] => glycerol [extracellular]
   Genes: COBRAProtein778

69. inositol transport
   H+_p+1 [extracellular] + myo-inositol [extracellular] => H+_p+1 [cytoplasm] + myo-inositol [cytoplasm]
   Genes: COBRAProtein752

70. L-lactate transport
   H+_p+1 [extracellular] + (S)-lactate [extracellular] => (S)-lactate [cytoplasm] + H+_p+1 [cytoplasm]
   Genes: COBRAProtein755 or COBRAProtein756 or COBRAProtein757 or COBRAProtein758 or COBRAProtein754 or COBRAProtein759

71. S-adenosyl-L-methionine transport
   H+_p+1 [extracellular] + S-adenosyl-L-methionine_C15H22N6O5S [extracellular] => H+_p+1 [cytoplasm] + S-adenosyl-L-methionine_C15H22N6O5S [cytoplasm]
   Genes: COBRAProtein779 or COBRAProtein780 or COBRAProtein781 or COBRAProtein783 or COBRAProtein784 or COBRAProtein785 or COBRAProtein786

72. S-methylmethionine permease
   H+_p+1 [extracellular] + S-methyl-L-methionine_C6H13NO2S [extracellular] => H+_p+1 [cytoplasm] + S-methyl-L-methionine_C6H13NO2S [cytoplasm]
   Genes: COBRAProtein779 or COBRAProtein781 or COBRAProtein783

73. thiamine transport
   H+_p+1 [extracellular] + thiamine [extracellular] => H+_p+1 [cytoplasm] + thiamine [cytoplasm]
   Genes: COBRAProtein869

74. uracil transport
   H+_p+1 [extracellular] + uracil [extracellular] => H+_p+1 [cytoplasm] + uracil [cytoplasm]
   Genes: COBRAProtein712

75. uridine transport
   H+_p+1 [extracellular] + uridine [extracellular] => H+_p+1 [cytoplasm] + uridine [cytoplasm]
   Genes: COBRAProtein712

76. 5-aminopentanoate transport via  proton symport
   H+_p+1 [extracellular] + 5-aminopentanoate [extracellular] => H+_p+1 [cytoplasm] + 5-aminopentanoate [cytoplasm]
   Genes: COBRAProtein799

77. (R)-3-Hydroxybutanoate transport via H+ symport
   H+_p+1 [extracellular] + (R)-3-Hydroxybutanoate [extracellular] => H+_p+1 [cytoplasm] + (R)-3-Hydroxybutanoate [cytoplasm]
   Genes: COBRAProtein986

78. 5-Dehydro-D-gluconate transport via proton symport
   H+_p+1 [extracellular] + 5-Keto-D-Gluconic Acid [extracellular] => H+_p+1 [cytoplasm] + 5-Keto-D-Gluconic Acid [cytoplasm]

79. 3-Oxalomalate transport via proton symport
   H+_p+1 [extracellular] + 3-oxalomalate [extracellular] => H+_p+1 [cytoplasm] + 3-oxalomalate [cytoplasm]

80. sulfate uniport
   sulphate [extracellular] => sulphate [cytoplasm]
   Genes: COBRAProtein866 or COBRAProtein865

81. sulfite transport
   sulphite [cytoplasm] => sulphite [extracellular]
   Genes: COBRAProtein867

82. taurine transport
   taurine [cytoplasm] <=> taurine [extracellular]

83. water diffusion
   H2O [extracellular] <=> H2O [cytoplasm]
   Genes: COBRAProtein870

84. 2-isopropylmalate transport
   2-isopropylmalate [cytoplasm] <=> 2-isopropylmalate [extracellular]

85. 4-aminobenzoate transport
   4-aminobenzoate [cytoplasm] <=> 4-aminobenzoate [extracellular]

86. 7,8-diaminononanoate transport
   7,8-diaminononanoate [extracellular] <=> 7,8-diaminononanoate [cytoplasm]

87. acetaldehyde transport
   acetaldehyde [extracellular] <=> acetaldehyde [cytoplasm]

88. citrate transport
   citrate [extracellular] <=> citrate [cytoplasm]

89. CO2 transport
   CO2 [cytoplasm] <=> CO2 [extracellular]

90. D-arabinose transport
   D-arabinose [extracellular] <=> D-arabinose [cytoplasm]

91. D-glucosamine 6-phosphate uniport
   alpha-D-glucosamine 6-phosphate [extracellular] <=> alpha-D-glucosamine 6-phosphate [cytoplasm]

92. D-sorbitol transport
   D-glucitol [extracellular] <=> D-glucitol [cytoplasm]

93. D-xylose transport
   D-xylose [extracellular] <=> D-xylose [cytoplasm]

94. deoxyadenosine transport
   2'-deoxyadenosine [extracellular] => 2'-deoxyadenosine [cytoplasm]

95. deoxycytidine transport
   deoxycytidine [extracellular] => deoxycytidine [cytoplasm]

96. deoxyguanosine transport
   2'-deoxyguanosine [extracellular] => 2'-deoxyguanosine [cytoplasm]

97. deoxyinosine transport
   2'-deoxyinosine [extracellular] => 2'-deoxyinosine [cytoplasm]

98. deoxyuridine transport
   2'-deoxyuridine [extracellular] => 2'-deoxyuridine [cytoplasm]

99. dTTP uniport
   dTTP [extracellular] <=> dTTP [cytoplasm]

100. ethanol transport
   ethanol [cytoplasm] <=> ethanol [extracellular]

101. myristate (n-C14:0) transport
   myristate [extracellular] <=> myristate [cytoplasm]

102. formate transport
   formate [extracellular] <=> formate [cytoplasm]

103. formate transport
   fumarate [extracellular] <=> fumarate [cytoplasm]

104. glycoaldehyde transport
   glycolaldehyde [extracellular] <=> glycolaldehyde [cytoplasm]

105. glyoxylate transport
   glyoxylate [cytoplasm] <=> glyoxylate [extracellular]

106. guanosine transport
   guanosine [extracellular] => guanosine [cytoplasm]

107. hexadecanoate (n-C16:0) transport
   palmitate [extracellular] <=> palmitate [cytoplasm]

108. hexadecenoate (n-C16:1) transport
   palmitoleate [extracellular] <=> palmitoleate [cytoplasm]

109. hypoxanthine transport
   hypoxanthine [extracellular] <=> hypoxanthine [cytoplasm]

110. isoamyl alcohol transport
   isoamylol [cytoplasm] <=> isoamylol [extracellular]

111. L-arabinitol transport
   L-arabinitol [extracellular] <=> L-arabinitol [cytoplasm]

112. L-arabinoase transport
   L-arabinose [extracellular] <=> L-arabinose [cytoplasm]

113. L-malate transport
   (S)-malate [extracellular] <=> (S)-malate [cytoplasm]

114. alpha-ketoglutarate/malate transporter
   2-oxoglutarate [cytoplasm] + (S)-malate [extracellular] <=> (S)-malate [cytoplasm] + 2-oxoglutarate [extracellular]

115. 2-oxoglutarate transport
   2-oxoglutarate [extracellular] <=> 2-oxoglutarate [cytoplasm]

116. L-sorbitol transport
   L-glucitol [extracellular] <=> L-glucitol [cytoplasm]

117. L-sorbose transport
   L-sorbose [extracellular] <=> L-sorbose [cytoplasm]

118. NMN transport
   NMN [extracellular] => NMN [cytoplasm]

119. O2 transport
   oxygen [extracellular] <=> oxygen [cytoplasm]

120. octadecanoate (n-C18:0) transport
   stearate [extracellular] <=> stearate [cytoplasm]

121. oxaloacetate transport, EC 5.3.2.2
   oxaloacetate [cytoplasm] <=> oxaloacetate [extracellular]

122. oxidized glutathione uniport
   glutathione disulfide [extracellular] => glutathione disulfide [cytoplasm]

123. PAP uniport
   adenosine 3',5'-bismonophosphate [extracellular] <=> adenosine 3',5'-bismonophosphate [cytoplasm]

124. riboflavin transport
   riboflavin [extracellular] => riboflavin [cytoplasm]

125. ribose transporter
   D-ribose [extracellular] => D-ribose [cytoplasm]

126. succinate transport
   succinate [extracellular] <=> succinate [cytoplasm]

127. thymidine transport
   thymidine [extracellular] => thymidine [cytoplasm]

128. xanthine transport
   9H-xanthine [extracellular] <=> 9H-xanthine [cytoplasm]

129. xanthosine transport
   xanthosine [extracellular] => xanthosine [cytoplasm]

130. 14-demethyllanosterol transport
   14-demethyllanosterol [extracellular] <=> 14-demethyllanosterol [cytoplasm]

131. ergosta-5,7,22,24(28)-tetraen-3beta-ol transport
   ergosta-5,7,22,24(28)-tetraen-3beta-ol [extracellular] <=> ergosta-5,7,22,24(28)-tetraen-3beta-ol [cytoplasm]

132. octanoate (n-C8:0) transport
   octanoate [extracellular] <=> octanoate [cytoplasm]

133. laurate (n-C12:0) transport
   laurate [extracellular] <=> laurate [cytoplasm]

134. butyrate (n-C4:0) transport
   butyrate [extracellular] <=> butyrate [cytoplasm]
   Genes: COBRAProtein886

135. hexanoate (n-C6:0) transport
   hexanoate [extracellular] <=> hexanoate [cytoplasm]

136. octadecenoate (n-C18:1) transport
   oleate [extracellular] <=> oleate [cytoplasm]

137. decane transport e--c
   decane [extracellular] <=> decane [cytoplasm]
   Genes: COBRAProtein760 or COBRAProtein762

138. hexadecane transport e--c
   hexadecane [extracellular] <=> hexadecane [cytoplasm]
   Genes: COBRAProtein760 or COBRAProtein762

139. isocitrate transport
   isocitrate [extracellular] <=> isocitrate [cytoplasm]

140. octadecenoate (n-C18:1) transport
   linoleate [extracellular] <=> linoleate [cytoplasm]

141. dodecane transport e--c
   dodecane [extracellular] <=> dodecane [cytoplasm]
   Genes: COBRAProtein760 or COBRAProtein762

142. erythritol transport extracellular
   erythritol [cytoplasm] <=> erythritol [extracellular]

143. mannitol transport extracellular
   D-mannitol [cytoplasm] <=> D-mannitol [extracellular]

144. D-Arabitol transport
   D-arabinitol [cytoplasm] <=> D-arabinitol [extracellular]

145. Palatinose hydrolase
   H2O + Palatinose => D-glucose + D-fructose  (extracellular)

146. glucose transport
   D-glucose [extracellular] => D-glucose [cytoplasm]
   Genes: COBRAProtein746 or COBRAProtein747 or COBRAProtein744 or COBRAProtein736 or COBRAProtein749 or COBRAProtein735 or COBRAProtein732 or COBRAProtein733 or COBRAProtein752 or COBRAProtein743 or COBRAProtein741 or COBRAProtein745 or COBRAProtein750 or COBRAProtein731 or COBRAProtein748 or COBRAProtein734 or COBRAProtein753 or COBRAProtein740 or COBRAProtein751 or COBRAProtein737 or COBRAProtein739 or COBRAProtein742 or COBRAProtein738

147. Salicin transport via  proton symport
   phosphoenolpyruvate [cytoplasm] + Salicin [extracellular] => pyruvate [cytoplasm] + Salicin-6-phosphate [cytoplasm]

148. D-glucosamine transport via diffusion
   D-glucosamine [cytoplasm] <=> D-Glucosamine [extracellular]

149. malonate transport
   malonate [extracellular] <=> malonate [cytoplasm]

150. Dihydroxy-Acetone transport
   Dihydroxy-Acetone [cytoplasm] <=> Dihydroxy-Acetone [extracellular]

151. N-Acetyl-D-Glucosamine transport
   N-Acetyl-D-Glucosamine [cytoplasm] <=> N-Acetyl-D-Glucosamine [extracellular]

152. D-gluconate transport via diffusion
   D-gluconate [extracellular] <=> D-gluconate [cytoplasm]

153. Propanoate transport
   Propanoate [extracellular] <=> Propanoate [cytoplasm]

154. Ala-Gly transport via proton antiport
   Ala-Gly [extracellular] <=> Ala-Gly [cytoplasm]

155. fatty acid transport
   fatty acid [cytoplasm] <=> fatty acid [extracellular]

156. Magnesium transport
   Magnesium [extracellular] <=> Magnesium [cytoplasm]
   Genes: COBRAProtein998

157. Indole_3_acetonitrile transport
   Indole 3 acetonitrile [extracellular] => Indole 3 acetonitrile [cytoplasm]

158. alpha_Aminopropiononitrile transport
   alpha_Aminopropiononitrile [extracellular] => alpha_Aminopropiononitrile [cytoplasm]

159. gamma_Amino_gamma_cyanobutanoate transport
   gamma Amino gamma cyanobutanoate [extracellular] => gamma Amino gamma cyanobutanoate [cytoplasm]

160. pyridoxal transport
   pyridoxal [cytoplasm] <=> pyridoxal [extracellular]

Genes: COBRAProtein686, COBRAProtein688, COBRAProtein683, COBRAProtein684, COBRAProtein685, COBRAProtein687, COBRAProtein689, COBRAProtein690, COBRAProtein691, COBRAProtein692, COBRAProtein694, COBRAProtein693, COBRAProtein695, COBRAProtein696, COBRAProtein697, COBRAProtein698, COBRAProtein699, COBRAProtein700, COBRAProtein707, COBRAProtein708, COBRAProtein709, COBRAProtein710, COBRAProtein711, COBRAProtein712, COBRAProtein717, COBRAProtein718, COBRAProtein716, COBRAProtein714, COBRAProtein719, COBRAProtein713, COBRAProtein715, COBRAProtein726, COBRAProtein721, COBRAProtein725, COBRAProtein722, COBRAProtein723, COBRAProtein724, COBRAProtein701, COBRAProtein731, COBRAProtein754, COBRAProtein759, COBRAProtein755, COBRAProtein756, COBRAProtein757, COBRAProtein758, COBRAProtein764, COBRAProtein765, COBRAProtein763, COBRAProtein760, COBRAProtein762, COBRAProtein761, COBRAProtein746, COBRAProtein747, COBRAProtein744, COBRAProtein736, COBRAProtein749, COBRAProtein735, COBRAProtein732, COBRAProtein733, COBRAProtein752, COBRAProtein743, COBRAProtein741, COBRAProtein745, COBRAProtein750, COBRAProtein748, COBRAProtein734, COBRAProtein753, COBRAProtein740, COBRAProtein751, COBRAProtein737, COBRAProtein739, COBRAProtein742, COBRAProtein738, COBRAProtein768, COBRAProtein776, COBRAProtein777, COBRAProtein778, COBRAProtein779, COBRAProtein780, COBRAProtein781, COBRAProtein783, COBRAProtein784, COBRAProtein785, COBRAProtein786, COBRAProtein782, COBRAProtein788, COBRAProtein789, COBRAProtein793, COBRAProtein794, COBRAProtein801, COBRAProtein798, COBRAProtein800, COBRAProtein797, COBRAProtein799, COBRAProtein796, COBRAProtein814, COBRAProtein811, COBRAProtein813, COBRAProtein806, COBRAProtein807, COBRAProtein815, COBRAProtein809, COBRAProtein808, COBRAProtein805, COBRAProtein810, COBRAProtein812, COBRAProtein816, COBRAProtein819, COBRAProtein822, COBRAProtein823, COBRAProtein820, COBRAProtein821, COBRAProtein826, COBRAProtein828, COBRAProtein851, COBRAProtein837, COBRAProtein853, COBRAProtein847, COBRAProtein834, COBRAProtein844, COBRAProtein842, COBRAProtein856, COBRAProtein858, COBRAProtein829, COBRAProtein849, COBRAProtein839, COBRAProtein846, COBRAProtein827, COBRAProtein840, COBRAProtein852, COBRAProtein833, COBRAProtein845, COBRAProtein836, COBRAProtein835, COBRAProtein831, COBRAProtein843, COBRAProtein841, COBRAProtein848, COBRAProtein832, COBRAProtein830, COBRAProtein855, COBRAProtein857, COBRAProtein854, COBRAProtein850, COBRAProtein838, COBRAProtein860, COBRAProtein861, COBRAProtein863, COBRAProtein862, COBRAProtein866, COBRAProtein865, COBRAProtein867, COBRAProtein869, COBRAProtein870, COBRAProtein886, COBRAProtein986, COBRAProtein998

Subsystem: Transport, extracellular